Pathway: Peptidoglycan biosynthesis - Acinetobacter baumannii AB030
KEGG pathway abau00550
Organism: Acinetobacter baumannii AB030 (Prokaryotes > Bacteria > other Gammaproteobacteria > Acinetobacter)
Derived from the reference map by orthology, which does not show that the pathway is active here.
Class: Metabolism > Glycan biosynthesis and metabolism

Peptidoglycan is a macromolecule made of long aminosugar strands cross-linked by short peptides. It forms the cell wall in bacteria surrounding the cytoplasmic membrane. The glycan strands are typically comprised of repeating N-acetylglucosamine (GlcNAc) and N-acetylmuramic acid (MurNAc) disaccharides. Each MurNAc is linked to a peptide of three to five amino acid residues. Disaccharide subunits are first assembled on the cytoplasmic side of the bacterial membrane on a polyisoprenoid anchor (lipid I and II). Polymerization of disaccharide subunits by transglycosylases and cross-linking of glycan strands by transpeptidases occur on the other side of the membrane. Bacterial cell wall biosynthesis inhibitors form a major class of antibiotics.

[Reactions]
UDP-N-acetyl-alpha-D-glucosamine => UDP-N-acetyl-3-(1-carboxyvinyl)-D-glucosamine. Phosphoenolpyruvate + UDP-N-acetyl-alpha-D-glucosamine <=> UDP-N-acetyl-3-(1-carboxyvinyl)-D-glucosamine + Orthophosphate (R00660, EC 2.5.1.7). Catalysed by UDP-N-acetylglucosamine 1-carboxyvinyltransferase: IX87_17660.
UDP-N-acetyl-3-(1-carboxyvinyl)-D-glucosamine => UDP-N-acetylmuramate. UDP-N-acetylmuramate + NAD+ <=> UDP-N-acetyl-3-(1-carboxyvinyl)-D-glucosamine + NADH + H+ (R03191, EC 1.3.1.98). Catalysed by UDP-N-acetylmuramate dehydrogenase: IX87_06200.
UDP-N-acetylmuramate => UDP-N-acetylmuramoyl-L-alanine. ATP + UDP-N-acetylmuramate + L-Alanine <=> ADP + Orthophosphate + UDP-N-acetylmuramoyl-L-alanine (R03193, EC 6.3.2.8). Catalysed by UDP-N-acetylmuramate--alanine ligase: murC (IX87_13705).
UDP-N-acetylmuramoyl-L-alanine => UDP-N-acetylmuramoyl-L-alanyl-D-glutamate. ATP + UDP-N-acetylmuramoyl-L-alanine + D-Glutamate <=> ADP + Orthophosphate + UDP-N-acetylmuramoyl-L-alanyl-D-glutamate (R02783, EC 6.3.2.9). Catalysed by UDP-N-acetylmuramoylalanine--D-glutamate ligase: murD (IX87_15780).
UDP-N-acetylmuramoyl-L-alanyl-gamma-D-glutamyl-L-lysine + D-Alanyl-D-alanine => UDPMurNAc(oyl-L-Ala-D-gamma-Glu-L-Lys-D-Ala-D-Ala). ATP + UDP-N-acetylmuramoyl-L-alanyl-gamma-D-glutamyl-L-lysine + D-Alanyl-D-alanine <=> ADP + Orthophosphate + UDPMurNAc(oyl-L-Ala-D-gamma-Glu-L-Lys-D-Ala-D-Ala) (R04573, EC 6.3.2.10). Catalysed by UDP-N-acetylmuramoyl-tripeptide--D-alanyl-D-alanine ligase: IX87_12835.
UDPMurNAc(oyl-L-Ala-D-gamma-Glu-L-Lys-D-Ala-D-Ala) + di-trans,poly-cis-Undecaprenyl phosphate => MurAc(oyl-L-Ala-D-gamma-Glu-L-Lys-D-Ala-D-Ala)-diphospho-undecaprenol. UDPMurNAc(oyl-L-Ala-D-gamma-Glu-L-Lys-D-Ala-D-Ala) + di-trans,poly-cis-Undecaprenyl phosphate <=> UMP + MurAc(oyl-L-Ala-D-gamma-Glu-L-Lys-D-Ala-D-Ala)-diphospho-undecaprenol (R05629, EC 2.7.8.13). Catalysed by phospho-N-acetylmuramoyl-pentapeptide-transferase: IX87_12830.
MurAc(oyl-L-Ala-D-gamma-Glu-L-Lys-D-Ala-D-Ala)-diphospho-undecaprenol => Undecaprenyl-diphospho-N-acetylmuramoyl-(N-acetylglucosamine)-L-alanyl-gamma-D-glutamyl-L-lysyl-D-alanyl-D-alanine. MurAc(oyl-L-Ala-D-gamma-Glu-L-Lys-D-Ala-D-Ala)-diphospho-undecaprenol + UDP-N-acetyl-alpha-D-glucosamine <=> Undecaprenyl-diphospho-N-acetylmuramoyl-(N-acetylglucosamine)-L-alanyl-gamma-D-glutamyl-L-lysyl-D-alanyl-D-alanine + UDP (R05662, EC 2.4.1.227). Catalysed by UDP-N-acetylglucosamine--N-acetylmuramyl-(pentapeptide) pyrophosphoryl-undecaprenol N-acetylglucosamine transferase: murG (IX87_13710).
UDP-N-acetylmuramoyl-L-alanyl-D-glutamate => UDP-N-acetylmuramoyl-L-alanyl-gamma-D-glutamyl-meso-2,6-diaminopimelate. ATP + UDP-N-acetylmuramoyl-L-alanyl-D-glutamate + meso-2,6-Diaminoheptanedioate <=> ADP + Orthophosphate + UDP-N-acetylmuramoyl-L-alanyl-gamma-D-glutamyl-meso-2,6-diaminopimelate (R02788, EC 6.3.2.13). Catalysed by UDP-N-acetylmuramoyl-L-alanyl-D-glutamate--2,6-diaminopimelate ligase: IX87_12840.
UDP-N-acetylmuramoyl-L-alanyl-gamma-D-glutamyl-meso-2,6-diaminopimelate + D-Alanyl-D-alanine => UDP-N-acetylmuramoyl-L-alanyl-D-glutamyl-6-carboxy-L-lysyl-D-alanyl-D-alanine. ATP + UDP-N-acetylmuramoyl-L-alanyl-gamma-D-glutamyl-meso-2,6-diaminopimelate + D-Alanyl-D-alanine <=> ADP + Orthophosphate + UDP-N-acetylmuramoyl-L-alanyl-D-glutamyl-6-carboxy-L-lysyl-D-alanyl-D-alanine (R04617, EC 6.3.2.10). Catalysed by UDP-N-acetylmuramoyl-tripeptide--D-alanyl-D-alanine ligase: IX87_12835.
UDP-N-acetylmuramoyl-L-alanyl-D-glutamyl-6-carboxy-L-lysyl-D-alanyl-D-alanine + di-trans,poly-cis-Undecaprenyl phosphate => Undecaprenyl-diphospho-N-acetylmuramoyl-L-alanyl-D-glutamyl-meso-2,6-diaminopimeloyl-D-alanyl-D-alanine. UDP-N-acetylmuramoyl-L-alanyl-D-glutamyl-6-carboxy-L-lysyl-D-alanyl-D-alanine + di-trans,poly-cis-Undecaprenyl phosphate <=> UMP + Undecaprenyl-diphospho-N-acetylmuramoyl-L-alanyl-D-glutamyl-meso-2,6-diaminopimeloyl-D-alanyl-D-alanine (R05630, EC 2.7.8.13). Catalysed by phospho-N-acetylmuramoyl-pentapeptide-transferase: IX87_12830.
Undecaprenyl-diphospho-N-acetylmuramoyl-L-alanyl-D-glutamyl-meso-2,6-diaminopimeloyl-D-alanyl-D-alanine => Undecaprenyl-diphospho-N-acetylmuramoyl-(N-acetylglucosamine)-L-alanyl-D-glutamyl-meso-2,6-diaminopimeloyl-D-alanyl-D-alanine. Undecaprenyl-diphospho-N-acetylmuramoyl-L-alanyl-D-glutamyl-meso-2,6-diaminopimeloyl-D-alanyl-D-alanine + UDP-N-acetyl-alpha-D-glucosamine <=> Undecaprenyl-diphospho-N-acetylmuramoyl-(N-acetylglucosamine)-L-alanyl-D-glutamyl-meso-2,6-diaminopimeloyl-D-alanyl-D-alanine + UDP (R05032, EC 2.4.1.227). Catalysed by UDP-N-acetylglucosamine--N-acetylmuramyl-(pentapeptide) pyrophosphoryl-undecaprenol N-acetylglucosamine transferase: murG.
UDP-N-acetyl-3-(1-carboxyvinyl)-D-glucosamine => UDP-N-acetylmuramate. UDP-N-acetylmuramate + NADP+ <=> UDP-N-acetyl-3-(1-carboxyvinyl)-D-glucosamine + NADPH + H+ (R03192, EC 1.3.1.98). Catalysed by UDP-N-acetylmuramate dehydrogenase: IX87_06200.
D-Alanine <=> D-Alanyl-D-alanine. ATP + 2 D-Alanine <=> ADP + Orthophosphate + D-Alanyl-D-alanine (R01150, EC 6.3.2.4). Catalysed by D-alanine-D-alanine ligase: IX87_13700.
trans,trans-Farnesyl diphosphate => di-trans,poly-cis-Undecaprenyl diphosphate. trans,trans-Farnesyl diphosphate + 8 Isopentenyl diphosphate <=> di-trans,poly-cis-Undecaprenyl diphosphate + 8 Diphosphate (R06447, EC 2.5.1.31). Catalysed by undecaprenyl diphosphate synthase: IX87_21660.
di-trans,poly-cis-Undecaprenyl diphosphate => di-trans,poly-cis-Undecaprenyl phosphate. di-trans,poly-cis-Undecaprenyl diphosphate + H2O <=> di-trans,poly-cis-Undecaprenyl phosphate + Orthophosphate (R05627, EC 3.6.1.27). Catalysed by undecaprenyl-diphosphatase: IX87_10680; undecaprenyl-diphosphatase: IX87_17080, IX87_14540.

[Other genes on the map]
IX87_00585: peptidoglycan transglycosylase [K03814; EC 2.4.99.28]
IX87_12815: penicillin-binding protein [K05366; EC 2.4.99.28, 3.4.16.4]
IX87_07520: penicillin-binding protein [K05365; EC 2.4.99.28, 3.4.16.4]
IX87_00400: penicillin-binding protein [K05515; EC 3.4.16.4]
IX87_12845: peptide ABC transporter permease [K03587; EC 3.4.16.4]
IX87_08840: D-alanyl-D-alanine carboxypeptidase [K07258; EC 3.4.16.4]
IX87_09070: D-alanyl-D-alanine carboxypeptidase [K07258; EC 3.4.16.4]

[Compounds on the reference map, across all species]
UDP-N-acetyl-alpha-D-glucosamine; D-Alanine; trans,trans-Farnesyl diphosphate; UDP-N-acetylmuramoyl-L-alanyl-D-glutamate; D-Alanyl-D-alanine; UDP-N-acetylmuramate; UDP-N-acetylmuramoyl-L-alanine; di-trans,poly-cis-Undecaprenyl diphosphate; UDP-N-acetyl-3-(1-carboxyvinyl)-D-glucosamine; UDPMurNAc(oyl-L-Ala-D-gamma-Glu-L-Lys-D-Ala-D-Ala); MurAc(oyl-L-Ala-D-gamma-Glu-L-Lys-D-Ala-D-Ala)-diphospho-undecaprenol; UDP-N-acetylmuramoyl-L-alanyl-gamma-D-glutamyl-meso-2,6-diaminopimelate; UDP-N-acetylmuramoyl-L-alanyl-D-glutamyl-6-carboxy-L-lysyl-D-alanyl-D-alanine; UDP-N-acetylmuramoyl-L-alanyl-gamma-D-glutamyl-L-lysine; Undecaprenyl-diphospho-N-acetylmuramoyl-(N-acetylglucosamine)-L-alanyl-gamma-D-glutamyl-L-lysyl-D-alanyl-D-alanine; Undecaprenyl-diphospho-N-acetylmuramoyl-(N-acetylglucosamine)-L-alanyl-D-isoglutaminyl-L-lysyl-D-alanyl-D-alanine; Undecaprenyl-diphospho-N-acetylmuramoyl-(N-acetylglucosamine)-L-alanyl-D-isoglutaminyl-L-lysyl-(glycyl)5-D-alanyl-D-alanine; Crosslinked peptidoglycan; Undecaprenyl-diphospho-N-acetylmuramoyl-L-alanyl-D-glutamyl-meso-2,6-diaminopimeloyl-D-alanyl-D-alanine; Undecaprenyl-diphospho-N-acetylmuramoyl-(N-acetylglucosamine)-L-alanyl-D-glutamyl-meso-2,6-diaminopimeloyl-D-alanyl-D-alanine; Undecaprenyl-diphospho-N-acetylmuramoyl-(N-acetylglucosamine)-L-alanyl-D-isoglutaminyl-L-lysyl-(glycyl)-D-alanyl-D-alanine; Undecaprenyl-diphospho-N-acetylmuramoyl-(N-acetylglucosamine)-L-alanyl-D-isoglutaminyl-L-lysyl-(glycyl)3-D-alanyl-D-alanine; Undecaprenyl-diphospho-N-acetylmuramoyl-(N-acetylglucosamine)-L-alanyl-gamma-D-glutamyl-L-lysyl-(L-alanyl-L-alanyl)-D-alanyl-D-alanine; Undecaprenyl-diphospho-N-acetylmuramoyl-(N-acetylglucosamine)-L-alanyl-gamma-D-glutamyl-L-lysyl-(L-alanyl)-D-alanyl-D-alanine; di-trans,poly-cis-Undecaprenyl phosphate; di-trans,poly-cis-Undecaprenol; UDP-N-acetyl-alpha-D-muramoyl-L-alanyl-L-glutamate

[Related pathways]
D-Amino acid metabolism; Amino sugar and nucleotide sugar metabolism; Terpenoid backbone biosynthesis
